Aminoacyl-tRNA biosynthesis in an organism that the file does not name
Subsystem of OptFlux repository model iSS884, a genome-scale metabolic model of an organism that the file does not name. It holds 46 reactions and 38 genes.

1. L-Alanine:tRNA(Ala) ligase (AMP-forming)
   tRNA(Ala) + ATP_C10H16N5O13P3 + L-Alanine_C3H7NO2 -> AMP_C10H14N5O7P + Diphosphate_P2H4O7 + L-Alanyl-tRNA  (cytosol)
   Genes: PICST_88206

2. L-Alanine:tRNA(Ala) ligase (AMP-forming)
   L-Alanine_C3H7NO2 + tRNA(Ala) + ATP_C10H16N5O13P3 -> Diphosphate_P2H4O7 + AMP_C10H14N5O7P + L-Alanyl-tRNA  (mitochondria)

3. L-Valine:tRNAVal ligase (AMP-forming)
   tRNA(Val) + L-Valine_C5H11NO2 + ATP_C10H16N5O13P3 -> L-Valyl-tRNA(Val) + AMP_C10H14N5O7P + Diphosphate_P2H4O7  (cytosol)
   Genes: PICST_72245

4. L-Valine:tRNAVal ligase (AMP-forming)
   L-Valine_C5H11NO2 + tRNA(Val) + ATP_C10H16N5O13P3 -> Diphosphate_P2H4O7 + L-Valyl-tRNA(Val) + AMP_C10H14N5O7P  (mitochondria)
   Genes: PICST_72245

5. L-Isoleucine:tRNA(Ile) ligase (AMP-forming)
   L-Isoleucine_C6H13NO2 + tRNA(Ile) + ATP_C10H16N5O13P3 -> Diphosphate_P2H4O7 + AMP_C10H14N5O7P + L-Isoleucyl-tRNA(Ile)  (mitochondria)
   Genes: PICST_63933

6. L-Lysine:tRNALys ligase (AMP-forming)
   tRNA(Lys) + ATP_C10H16N5O13P3 + L-Lysine_C6H14N2O2 -> L-Lysyl-tRNA + AMP_C10H14N5O7P + Diphosphate_P2H4O7  (cytosol)
   Genes: PICST_42797 or PICST_74513

7. L-Lysine:tRNALys ligase (AMP-forming)
   L-Lysine_C6H14N2O2 + tRNA(Lys) + ATP_C10H16N5O13P3 -> L-Lysyl-tRNA + Diphosphate_P2H4O7 + AMP_C10H14N5O7P  (mitochondria)
   Genes: PICST_42797 or PICST_74513

8. L-Tyrosine:tRNA(Tyr) ligase (AMP-forming)
   tRNA(Tyr) + L-Tyrosine_C9H11NO3 + ATP_C10H16N5O13P3 -> L-Tyrosyl-tRNA(Tyr) + AMP_C10H14N5O7P + Diphosphate_P2H4O7  (cytosol)
   Genes: PICST_74631

9. L-Tyrosine:tRNA(Tyr) ligase (AMP-forming)
   L-Tyrosine_C9H11NO3 + tRNA(Tyr) + ATP_C10H16N5O13P3 -> Diphosphate_P2H4O7 + L-Tyrosyl-tRNA(Tyr) + AMP_C10H14N5O7P  (mitochondria)
   Genes: PICST_31908

10. L-Methionine:tRNAMet ligase (AMP-forming)
   tRNA(Met) + L-Methionine_C5H11NO2S + ATP_C10H16N5O13P3 -> L-Methionyl-tRNA + AMP_C10H14N5O7P + Diphosphate_P2H4O7  (cytosol)
   Genes: PICST_76328

11. Asp-tRNA(Asn):L-glutamine amido-ligase (ADP-forming)
   L-Aspartyl-tRNA(Asn) + L-Glutamine_C5H10N2O3 + H2O_H2O + ATP_C10H16N5O13P3 -> L-Asparaginyl-tRNA(Asn) + L-Glutamate_C5H9NO4 + ADP_C10H15N5O10P2 + Orthophosphate_H3PO4  (mitochondria)
   Genes: PICST_52015

12. L-Glutamate:tRNA(Glu) ligase (AMP-forming)
   tRNA(Glu) + L-Glutamate_C5H9NO4 + ATP_C10H16N5O13P3 -> L-Glutamyl-tRNA(Glu) + Diphosphate_P2H4O7 + AMP_C10H14N5O7P  (mitochondria)
   Genes: PICST_57984

13. Asp-tRNA(Asn):L-glutamine amido-ligase (ADP-forming)
   L-Glutamine_C5H10N2O3 + H2O_H2O + L-Aspartyl-tRNA(Asn) + ATP_C10H16N5O13P3 -> Orthophosphate_H3PO4 + L-Glutamate_C5H9NO4 + L-Asparaginyl-tRNA(Asn) + ADP_C10H15N5O10P2  (cytosol)
   Genes: PICST_52015 and PICST_87495

14. Glu-tRNA(Gln):L-glutamine amido-ligase(ADP-forming)
   L-Glutamine_C5H10N2O3 + L-Glutamyl-tRNA(Gln) + H2O_H2O + ATP_C10H16N5O13P3 -> L-Glutamate_C5H9NO4 + Glutaminyl-tRNA + ADP_C10H15N5O10P2 + Orthophosphate_H3PO4  (mitochondria)
   Genes: PICST_52015

15. Glu-tRNA(Gln):L-glutamine amido-ligase(ADP-forming)
   L-Glutamine_C5H10N2O3 + H2O_H2O + L-Glutamyl-tRNA(Gln) + ATP_C10H16N5O13P3 -> Orthophosphate_H3PO4 + Glutaminyl-tRNA + L-Glutamate_C5H9NO4 + ADP_C10H15N5O10P2  (cytosol)
   Genes: PICST_52015 and PICST_87495

16. L-Aspartate:tRNA(Asp) ligase (AMP-forming)
   tRNA(Asp) + L-Aspartate_C4H7NO4 + ATP_C10H16N5O13P3 -> L-Aspartyl-tRNA(Asp) + Diphosphate_P2H4O7 + AMP_C10H14N5O7P  (mitochondria)
   Genes: PICST_61618

17. L-Aspartate:tRNA(Asp) ligase (AMP-forming)
   tRNA(Asp) + L-Aspartate_C4H7NO4 + ATP_C10H16N5O13P3 -> L-Aspartyl-tRNA(Asp) + AMP_C10H14N5O7P + Diphosphate_P2H4O7  (cytosol)
   Genes: PICST_61618 and PICST_77216

18. Glycine:tRNA(Gly) ligase (AMP-forming)
   Glycine_C2H5NO2 + tRNA(Gly) + ATP_C10H16N5O13P3 -> Diphosphate_P2H4O7 + Glycyl-tRNA(Gly) + AMP_C10H14N5O7P  (mitochondria)

19. Glycine:tRNA(Gly) ligase (AMP-forming)
   Glycine_C2H5NO2 + tRNA(Gly) + ATP_C10H16N5O13P3 -> AMP_C10H14N5O7P + Diphosphate_P2H4O7 + Glycyl-tRNA(Gly)  (cytosol)
   Genes: PICST_64855

20. L-Proline:tRNA(Pro) ligase (AMP-forming)
   L-Proline_C5H9NO2 + tRNA(Pro) + ATP_C10H16N5O13P3 -> Diphosphate_P2H4O7 + L-Prolyl-tRNA(Pro) + AMP_C10H14N5O7P  (mitochondria)
   Genes: PICST_84407

21. L-Proline:tRNA(Pro) ligase (AMP-forming)
   tRNA(Pro) + L-Proline_C5H9NO2 + ATP_C10H16N5O13P3 -> L-Prolyl-tRNA(Pro) + AMP_C10H14N5O7P + Diphosphate_P2H4O7  (cytosol)
   Genes: PICST_50946 or PICST_84407

22. L-Serine:tRNA(Ser) ligase (AMP-forming)
   L-Serine_C3H7NO3 + tRNA(Ser) + ATP_C10H16N5O13P3 -> L-Seryl-tRNA(Ser) + AMP_C10H14N5O7P + Diphosphate_P2H4O7  (cytosol)
   Genes: PICST_77516

23. L-Methionine:tRNAMet ligase (AMP-forming)
   L-Methionine_C5H11NO2S + tRNA(Met) + ATP_C10H16N5O13P3 -> Diphosphate_P2H4O7 + L-Methionyl-tRNA + AMP_C10H14N5O7P  (mitochondria)
   Genes: PICST_81660

24. 10-Formyltetrahydrofolate:L-methionyl-tRNA N-formyltransferase
   L-Methionyl-tRNA + 10-Formyltetrahydrofolate_C20H23N7O7 -> Tetrahydrofolate_C19H23N7O6 + N-Formylmethionyl-tRNA  (mitochondria)
   Genes: PICST_52982

25. L-serine:tRNASec ligase (AMP-forming)
   L-Serine_C3H7NO3 + tRNA(Sec) + ATP_C10H16N5O13P3 -> Diphosphate_P2H4O7 + L-Seryl-tRNA(Sec) + AMP_C10H14N5O7P  (mitochondria)
   Genes: PICST_60912

26. L-Serine:tRNA(Ser) ligase (AMP-forming)
   L-Serine_C3H7NO3 + tRNA(Ser) + ATP_C10H16N5O13P3 -> Diphosphate_P2H4O7 + L-Seryl-tRNA(Ser) + AMP_C10H14N5O7P  (mitochondria)
   Genes: PICST_60912

27. L-Leucine:tRNA(Leu) ligase (AMP-forming)
   L-Leucine_C6H13NO2 + tRNA(Leu) + ATP_C10H16N5O13P3 -> L-Leucyl-tRNA + AMP_C10H14N5O7P + Diphosphate_P2H4O7  (cytosol)
   Genes: PICST_77997

28. L-Threonine:tRNA(Thr) ligase (AMP-forming)
   tRNA(Thr) + L-Threonine_C4H9NO3 + ATP_C10H16N5O13P3 -> Diphosphate_P2H4O7 + L-Threonyl-tRNA(Thr) + AMP_C10H14N5O7P  (mitochondria)
   Genes: PICST_47981

29. L-Isoleucine:tRNA(Ile) ligase (AMP-forming)
   L-Isoleucine_C6H13NO2 + ATP_C10H16N5O13P3 + tRNA(Ile) -> AMP_C10H14N5O7P + Diphosphate_P2H4O7 + L-Isoleucyl-tRNA(Ile)  (cytosol)
   Genes: PICST_83229

30. L-Leucine:tRNA(Leu) ligase (AMP-forming)
   L-Leucine_C6H13NO2 + tRNA(Leu) + ATP_C10H16N5O13P3 -> Diphosphate_P2H4O7 + L-Leucyl-tRNA + AMP_C10H14N5O7P  (mitochondria)
   Genes: PICST_56543

31. L-Asparagine:tRNA(Asn) ligase (AMP-forming)
   L-Asparagine_C4H8N2O3 + tRNA(Asn) + ATP_C10H16N5O13P3 -> AMP_C10H14N5O7P + Diphosphate_P2H4O7 + L-Asparaginyl-tRNA(Asn)  (cytosol)
   Genes: PICST_33068

32. L-Histidine:tRNA(His) ligase (AMP-forming)
   L-Histidine_C6H9N3O2 + tRNA(His) + ATP_C10H16N5O13P3 -> L-Histidyl-tRNA(His) + Diphosphate_P2H4O7 + AMP_C10H14N5O7P  (mitochondria)

33. L-Threonine:tRNA(Thr) ligase (AMP-forming)
   tRNA(Thr) + ATP_C10H16N5O13P3 + L-Threonine_C4H9NO3 -> AMP_C10H14N5O7P + Diphosphate_P2H4O7 + L-Threonyl-tRNA(Thr)  (cytosol)
   Genes: PICST_78070

34. L-Asparagine:tRNA(Asn) ligase (AMP-forming)
   L-Asparagine_C4H8N2O3 + tRNA(Asn) + ATP_C10H16N5O13P3 -> Diphosphate_P2H4O7 + L-Asparaginyl-tRNA(Asn) + AMP_C10H14N5O7P  (mitochondria)
   Genes: PICST_84563

35. L-Histidine:tRNA(His) ligase (AMP-forming)
   ATP_C10H16N5O13P3 + L-Histidine_C6H9N3O2 + tRNA(His) -> AMP_C10H14N5O7P + Diphosphate_P2H4O7 + L-Histidyl-tRNA(His)  (cytosol)
   Genes: PICST_70094

36. L-Phenylalanine:tRNA(Ala) ligase (AMP-forming)
   L-Phenylalanine_C9H11NO2 + tRNA(Phe) + ATP_C10H16N5O13P3 -> Diphosphate_P2H4O7 + AMP_C10H14N5O7P + L-Phenylalanyl-tRNA(Phe)  (mitochondria)
   Genes: PICST_55301

37. L-Phenylalanine:tRNA(Ala) ligase (AMP-forming)
   tRNA(Phe) + L-Phenylalanine_C9H11NO2 + ATP_C10H16N5O13P3 -> L-Phenylalanyl-tRNA(Phe) + AMP_C10H14N5O7P + Diphosphate_P2H4O7  (cytosol)
   Genes: PICST_71487 and PICST_72398

38. L-Tryptophan -tRNA(Trp) ligase (AMP-forming)
   tRNA(Trp) + L-Tryptophan_C11H12N2O2 + ATP_C10H16N5O13P3 -> Diphosphate_P2H4O7 + L-Tryptophanyl-tRNA(Trp) + AMP_C10H14N5O7P  (mitochondria)
   Genes: PICST_46284

39. L-Tryptophan -tRNA(Trp) ligase (AMP-forming)
   L-Tryptophan_C11H12N2O2 + ATP_C10H16N5O13P3 + tRNA(Trp) -> L-Tryptophanyl-tRNA(Trp) + AMP_C10H14N5O7P + Diphosphate_P2H4O7  (cytosol)
   Genes: PICST_53719

40. L-Arginine:tRNA(Arg) ligase (AMP-forming)
   tRNA(Arg) + L-Arginine_C6H14N4O2 + ATP_C10H16N5O13P3 -> Diphosphate_P2H4O7 + L-Arginyl-tRNA(Arg) + AMP_C10H14N5O7P  (mitochondria)

41. L-Glutamine:tRNA(Gln) ligase (AMP-forming)
   L-Glutamine_C5H10N2O3 + tRNA(Gln) + ATP_C10H16N5O13P3 -> Diphosphate_P2H4O7 + AMP_C10H14N5O7P + Glutaminyl-tRNA  (mitochondria)

42. L-Glutamine:tRNA(Gln) ligase (AMP-forming)
   L-Glutamine_C5H10N2O3 + tRNA(Gln) + ATP_C10H16N5O13P3 -> Glutaminyl-tRNA + AMP_C10H14N5O7P + Diphosphate_P2H4O7  (cytosol)
   Genes: PICST_72287 or PICST_89978

43. L-Cysteine:tRNA(Cys) ligase (AMP-forming)
   L-Cysteine_C3H7NO2S + tRNA(Cys) + ATP_C10H16N5O13P3 -> Diphosphate_P2H4O7 + L-Cysteinyl-tRNA(Cys) + AMP_C10H14N5O7P  (mitochondria)

44. L-Cysteine:tRNA(Cys) ligase (AMP-forming)
   L-Cysteine_C3H7NO2S + ATP_C10H16N5O13P3 + tRNA(Cys) -> L-Cysteinyl-tRNA(Cys) + AMP_C10H14N5O7P + Diphosphate_P2H4O7  (cytosol)
   Genes: PICST_81289

45. L-Arginyl-tRNA:protein arginyltransferase
   L-Arginyl-tRNA(Arg) + Protein -> L-Arginyl-protein + tRNA(Arg)  (cytosol)
   Genes: PICST_82344

46. L-Arginine:tRNA(Arg) ligase (AMP-forming)
   L-Arginine_C6H14N4O2 + ATP_C10H16N5O13P3 + tRNA(Arg) -> AMP_C10H14N5O7P + Diphosphate_P2H4O7 + L-Arginyl-tRNA(Arg)  (cytosol)
   Genes: PICST_38727

Genes: PICST_88206, PICST_72245, PICST_63933, PICST_42797, PICST_74513, PICST_74631, PICST_31908, PICST_76328, PICST_52015, PICST_87495, PICST_61618, PICST_77216, PICST_64855, PICST_84407, PICST_50946, PICST_77516, PICST_81660, PICST_60912, PICST_82344, PICST_77997, PICST_47981, PICST_83229, PICST_56543, PICST_33068, PICST_78070, PICST_84563, PICST_70094, PICST_55301, PICST_71487, PICST_72398, PICST_46284, PICST_53719, PICST_38727, PICST_72287, PICST_89978, PICST_57984, PICST_81289, PICST_52982